Generated from BioCyc Pathway/Genome Database (bernardnguyen/RetSynth): PWY-7049, PWY-6958
Organism: an organism or community that the file does not name
5 reactions and 3 genes.

reaction | equation | compartment | EC | gene rule | PMID
RXN-16019 | malonyl-CoA + stearidonoyl-CoA + H+ → 3-oxo-icosatetraenoyl-CoA + CoA + CO2 | CCO-CYTOSOL | 2.3.1.- | (G-43777) or (HS00335) or (G-9613) | -
RXN-16020-CPD-17262/NADH/PROTON//CPD-17263/NAD.37. | 3-oxo-icosatetraenoyl-CoA + NADH + H+ → (8Z,11Z,14Z,17Z)-3-hydroxy-icosa-8,11,14,17-tetraenoyl-CoA + NAD+ | CCO-CYTOSOL | 1.1.1.330 | - | -
RXN-16021 | (8Z,11Z,14Z,17Z)-3-hydroxy-icosa-8,11,14,17-tetraenoyl-CoA → (2E,8Z,11Z,14Z,17Z)-icosa-2,8,11,14,17-pentaenoyl-CoA + H2O | CCO-CYTOSOL | 4.2.1.134 | - | -
RXN-16022 | (2E,8Z,11Z,14Z,17Z)-icosa-2,8,11,14,17-pentaenoyl-CoA + a reduced electron acceptor → (8Z,11Z,14Z,17Z)-icosa-8,11,14,17-tetraenoyl-CoA + an oxidized electron acceptor | CCO-CYTOSOL | 1.3.1.93 | - | -
RXN-16020-CPD-17262/NADPH/PROTON//CPD-17263/NADP.39. | 3-oxo-icosatetraenoyl-CoA + NADPH + H+ → (8Z,11Z,14Z,17Z)-3-hydroxy-icosa-8,11,14,17-tetraenoyl-CoA + NADP+ | CCO-CYTOSOL | 1.1.1.330 | - | -

Genes: G-43777, HS00335, G-9613